One subsystem of AGORA2 Escherichia coli MP021017 4, a genome-scale metabolic model of Escherichia coli MP021017 4, version 2.01: 9 reactions and 10 genes.

1. Ferrochelatase, Cytosol
   Fe2+ + Protoporphyrin -> 2 H+ + Protoheme  (cytosol)
   Genes: ECMP0210174_RS03095

2. Heme O synthase, EC 2.5.1.-
   Farnesyl diphosphate + H2O + Protoheme -> Heme O + Diphosphate  (cytosol)
   Genes: ECMP0210174_RS02855

3. glutamate-1-semialdehyde aminotransferase, EC 5.4.3.8
   L-Glutamate 1-semialdehyde <-> 5-Amino-4-oxopentanoate  (cytosol)
   Genes: ECMP0210174_RS01810

4. Porphobilinogen Synthase, EC 4.2.1.24
   2 5-Amino-4-oxopentanoate -> 2 H2O + H+ + Porphobilinogen  (cytosol)
   Genes: ECMP0210174_RS02565

5. Hydroxymethylbilane Synthase, EC 2.5.1.61, 4.3.1.8
   H2O + 4 Porphobilinogen -> Hydroxymethylbilane + 4 Ammonium  (cytosol)
   Genes: ECMP0210174_RS22430

6. Uroporphyrinogen-Iii Synthase, EC 4.2.1.75
   Hydroxymethylbilane -> H2O + Uroporphyrinogen III  (cytosol)
   Genes: ECMP0210174_RS22425 or (ECMP0210174_RS02390 or WP_001688457.1)

7. Uroporphyrinogen Decarboxylase (Uroporphyrinogen Iii), EC 4.1.1.37
   4 H+ + Uroporphyrinogen III -> 4 CO2 + Coproporphyrinogen III  (cytosol)
   Genes: ECMP0210174_RS23450

8. Coproporphyrinogen Oxidase (O2 Required), EC 1.3.3.3
   Coproporphyrinogen III + 2 H+ + O2 -> 2 CO2 + 2 H2O + Protoporphyrinogen IX  (cytosol)
   Genes: ECMP0210174_RS14280

9. uroporphyrinogen decarboxylase (uroporphyrinogen I), EC 4.1.1.37
   UroporphyrinogenI + 4 H+ -> 4 CO2 + Coproporphyrinogen I  (cytosol)
   Genes: ECMP0210174_RS23450

Subsystem: Heme synthesis